A KEGG organism pathway
Organism: Enterobacteriaceae bacterium FGI 57 (Prokaryotes > Bacteria > Enterobacteria > unclassified Enterobacteriaceae)
The steps and any description are KEGG's general ones. This genome's genes are matched to them by orthology.

[Reaction sequence 1 (genes listed for only part of it)]
1. trans-Cinnamate => cis-3-(3-Carboxyethenyl)-3,5-cyclohexadiene-1,2-diol. trans-Cinnamate + Oxygen + NADH + H+ <=> cis-3-(3-Carboxyethenyl)-3,5-cyclohexadiene-1,2-diol + NAD+ (R06783, EC 1.14.12.19). Catalysed by 3-phenylpropionate/trans-cinnamate dioxygenase ferredoxin reductase component: D782_0770, D782_1127; 3-phenylpropionate/trans-cinnamate dioxygenase subunit alpha: D782_1131; 3-phenylpropionate/trans-cinnamate dioxygenase subunit beta: D782_1130; 3-phenylpropionate/trans-cinnamate dioxygenase ferredoxin component: D782_1129.
2. cis-3-(3-Carboxyethenyl)-3,5-cyclohexadiene-1,2-diol => trans-2,3-Dihydroxycinnamate. cis-3-(3-Carboxyethenyl)-3,5-cyclohexadiene-1,2-diol + NAD+ <=> trans-2,3-Dihydroxycinnamate + NADH + H+ (R06785, EC 1.3.1.87). Catalysed by 2,3-dihydroxy-2,3-dihydrophenylpropionate dehydrogenase: D782_1128.
3. From the substrate of step 1: trans-Cinnamate => trans-3-Hydroxycinnamate. Reaction R06781. No gene is listed for this step.
4. trans-3-Hydroxycinnamate => trans-2,3-Dihydroxycinnamate. trans-3-Hydroxycinnamate + Oxygen + NADH + H+ <=> trans-2,3-Dihydroxycinnamate + H2O + NAD+ (R06787, EC 1.14.13.127). Catalysed by 3-(3-hydroxy-phenyl)propionate hydroxylase: D782_1982.
5. trans-2,3-Dihydroxycinnamate => 2-Hydroxy-6-ketononatrienedioate. trans-2,3-Dihydroxycinnamate + Oxygen <=> 2-Hydroxy-6-ketononatrienedioate (R06788, EC 1.13.11.16). Catalysed by 2,3-dihydroxyphenylpropionate 1,2-dioxygenase: D782_1983.
6. 2-Hydroxy-6-ketononatrienedioate => 2-Hydroxy-2,4-pentadienoate. 2-Hydroxy-6-ketononatrienedioate + H2O <=> 2-Hydroxy-2,4-pentadienoate + Fumarate (R06789, EC 3.7.1.14). Catalysed by 2-hydroxy-6-oxonona-2,4-dienedioate hydrolase: D782_1984.
7. 2-Hydroxy-2,4-pentadienoate => 4-Hydroxy-2-oxopentanoate. 2-Hydroxy-2,4-pentadienoate + H2O <=> 4-Hydroxy-2-oxopentanoate (R02601, EC 4.2.1.80). Catalysed by 2-keto-4-pentenoate hydratase: D782_1985.
8. 4-Hydroxy-2-oxopentanoate => Acetaldehyde. Acetaldehyde + Pyruvate <=> 4-Hydroxy-2-oxopentanoate (R00750, EC 4.1.3.39). Catalysed by 4-hydroxy 2-oxovalerate aldolase: D782_1987.
9. Acetaldehyde => Acetyl-CoA. Acetaldehyde + CoA + NAD+ <=> Acetyl-CoA + NADH + H+ (R00228, EC 1.2.1.10). Catalysed by acetaldehyde dehydrogenase / alcohol dehydrogenase: D782_1919; acetaldehyde dehydrogenase: D782_1986.

[Reaction sequence 2]
1. Benzoate => (1R,6S)-1,6-Dihydroxycyclohexa-2,4-diene-1-carboxylate. Benzoate + NADH + H+ + Oxygen <=> (1R,6S)-1,6-Dihydroxycyclohexa-2,4-diene-1-carboxylate + NAD+ (R05621, EC 1.14.12.10). Catalysed by benzoate/toluate 1,2-dioxygenase subunit alpha: D782_2130; benzoate/toluate 1,2-dioxygenase subunit beta: D782_2131; benzoate/toluate 1,2-dioxygenase reductase component: D782_2132.
2. (1R,6S)-1,6-Dihydroxycyclohexa-2,4-diene-1-carboxylate => Catechol. (1R,6S)-1,6-Dihydroxycyclohexa-2,4-diene-1-carboxylate + NAD+ <=> Catechol + NADH + CO2 + H+ (R00813, EC 1.3.1.25). Catalysed by dihydroxycyclohexadiene carboxylate dehydrogenase: D782_2133.
3. New starting compound: Toluate => cis-1,2-Dihydroxy-4-methylcyclohexa-3,5-diene-1-carboxylate. Toluate + Oxygen + NADH + H+ <=> cis-1,2-Dihydroxy-4-methylcyclohexa-3,5-diene-1-carboxylate + NAD+ (R05290, EC 1.14.12.-). Catalysed by benzoate/toluate 1,2-dioxygenase subunit alpha: D782_2130; benzoate/toluate 1,2-dioxygenase subunit beta: D782_2131; benzoate/toluate 1,2-dioxygenase reductase component: D782_2132.
4. cis-1,2-Dihydroxy-4-methylcyclohexa-3,5-diene-1-carboxylate => 4-Methylcatechol. cis-1,2-Dihydroxy-4-methylcyclohexa-3,5-diene-1-carboxylate + NAD+ <=> 4-Methylcatechol + CO2 + NADH + H+ (R05292, EC 1.3.1.67). Catalysed by dihydroxycyclohexadiene carboxylate dehydrogenase: D782_2133.
5. New starting compound: o-Toluate => 1,2-Dihydroxy-6-methylcyclohexa-3,5-dienecarboxylate. o-Toluate + Oxygen + NADH + H+ <=> 1,2-Dihydroxy-6-methylcyclohexa-3,5-dienecarboxylate + NAD+ (R05428, EC 1.14.12.-). Catalysed by benzoate/toluate 1,2-dioxygenase subunit alpha: D782_2130; benzoate/toluate 1,2-dioxygenase subunit beta: D782_2131; benzoate/toluate 1,2-dioxygenase reductase component: D782_2132.
6. 1,2-Dihydroxy-6-methylcyclohexa-3,5-dienecarboxylate => 2,3-Dihydroxytoluene. 1,2-Dihydroxy-6-methylcyclohexa-3,5-dienecarboxylate + NAD+ <=> 2,3-Dihydroxytoluene + NADH + CO2 + H+ (R05314, EC 1.3.1.68). Catalysed by dihydroxycyclohexadiene carboxylate dehydrogenase: D782_2133.
7. New starting compound: m-Methylbenzoate => 1,6-Dihydroxy-5-methylcyclohexa-2,4-dienecarboxylate. m-Methylbenzoate + NADH + Oxygen + H+ <=> 1,6-Dihydroxy-5-methylcyclohexa-2,4-dienecarboxylate + NAD+ (R05665, EC 1.14.12.-). Catalysed by benzoate/toluate 1,2-dioxygenase subunit alpha: D782_2130; benzoate/toluate 1,2-dioxygenase subunit beta: D782_2131; benzoate/toluate 1,2-dioxygenase reductase component: D782_2132.
8. 1,6-Dihydroxy-5-methylcyclohexa-2,4-dienecarboxylate => 2,3-Dihydroxytoluene. 1,6-Dihydroxy-5-methylcyclohexa-2,4-dienecarboxylate + NAD+ <=> 2,3-Dihydroxytoluene + CO2 + NADH + H+ (R05309, EC 1.3.1.-). Catalysed by dihydroxycyclohexadiene carboxylate dehydrogenase: D782_2133.

[Reaction sequence 3]
1. 3,4-Dihydroxyphenylacetate => 2-Hydroxy-5-carboxymethylmuconate semialdehyde. 3,4-Dihydroxyphenylacetate + Oxygen <=> 2-Hydroxy-5-carboxymethylmuconate semialdehyde (R03303, EC 1.13.11.15). Catalysed by 3,4-dihydroxyphenylacetate 2,3-dioxygenase: D782_3921.
2. 2-Hydroxy-5-carboxymethylmuconate semialdehyde => 5-Carboxymethyl-2-hydroxymuconate. 2-Hydroxy-5-carboxymethylmuconate semialdehyde + NAD+ + H2O <=> 5-Carboxymethyl-2-hydroxymuconate + NADH + H+ (R04418, EC 1.2.1.60). Catalysed by 5-carboxymethyl-2-hydroxymuconic-semialdehyde dehydrogenase: D782_3920.
3. 5-Carboxymethyl-2-hydroxymuconate <=> 5-Carboxy-2-oxohept-3-enedioate (R04379, EC 5.3.3.10). Catalysed by 5-carboxymethyl-2-hydroxymuconate isomerase: D782_3922.
4. 5-Carboxy-2-oxohept-3-enedioate => 2-Hydroxyhepta-2,4-dienedioate. 5-Carboxy-2-oxohept-3-enedioate <=> 2-Hydroxyhepta-2,4-dienedioate + CO2 (R04380, EC 4.1.1.68). Catalysed by 5-oxopent-3-ene-1,2,5-tricarboxylate decarboxylase / 2-hydroxyhepta-2,4-diene-1,7-dioate isomerase: D782_3919.
5. 2-Hydroxyhepta-2,4-dienedioate => 2-Oxohept-3-enedioate. 2-Oxohept-3-enedioate <=> 2-Hydroxyhepta-2,4-dienedioate (R04134, EC 5.3.3.-). Catalysed by 5-oxopent-3-ene-1,2,5-tricarboxylate decarboxylase / 2-hydroxyhepta-2,4-diene-1,7-dioate isomerase: D782_3919.

[Reaction sequence 4]
1. Catechol => cis,cis-Muconate. Catechol + Oxygen <=> cis,cis-Muconate (R00817, EC 1.13.11.1). Catalysed by catechol 1,2-dioxygenase: D782_1312, D782_2129.
2. cis,cis-Muconate <=> (S)-5-Oxo-2,5-dihydrofuran-2-acetate (R06989, EC 5.5.1.1). Catalysed by muconate cycloisomerase: D782_2127.
3. (S)-5-Oxo-2,5-dihydrofuran-2-acetate <=> 2-Oxo-2,3-dihydrofuran-5-acetate (R06990, EC 5.3.3.4). Catalysed by muconolactone D-isomerase: D782_2128.
4. 2-Oxo-2,3-dihydrofuran-5-acetate => 3-Oxoadipate. 2-Oxo-2,3-dihydrofuran-5-acetate + H2O <=> 3-Oxoadipate (R02991, EC 3.1.1.24). Catalysed by 3-oxoadipate enol-lactonase: D782_2087.

[Further reactions]
* 2-Hydroxymuconate <=> gamma-Oxalocrotonate (R03966, EC 5.3.2.6). Catalysed by 4-oxalocrotonate tautomerase: D782_2115, D782_2807.
* 2-Hydroxy-5-methyl-cis,cis-muconate <=> 2-Oxo-5-methyl-cis-muconate (R05389, EC 5.3.2.6). Catalysed by 4-oxalocrotonate tautomerase: D782_2115, D782_2807.
* p-Tolualdehyde => Toluate. p-Tolualdehyde + NADP+ + H2O <=> Toluate + NADPH + H+ (R05289, EC 1.2.1.28). Catalysed by benzaldehyde dehydrogenase (NAD): D782_2094.
* 2-Methylbenzaldehyde => o-Toluate. 2-Methylbenzaldehyde + NADP+ + H2O <=> o-Toluate + NADPH + H+ (R05663, EC 1.2.1.28). Catalysed by benzaldehyde dehydrogenase (NAD): D782_2094.
* 3-Methylbenzaldehyde => m-Methylbenzoate. 3-Methylbenzaldehyde + NADP+ + H2O <=> m-Methylbenzoate + NADPH + H+ (R05664, EC 1.2.1.28). Catalysed by benzaldehyde dehydrogenase (NAD): D782_2094.
* Benzaldehyde => Benzoate. Benzaldehyde + NAD+ + H2O <=> Benzoate + NADH + H+ (R01419, EC 1.2.1.28). Catalysed by benzaldehyde dehydrogenase (NAD): D782_2094.
* Succinate + 2-Hydroxy-2,4-pentadienoate => 2-Hydroxy-6-oxonona-2,4-diene-1,9-dioate. 2-Hydroxy-2,4-pentadienoate + Succinate <=> 2-Hydroxy-6-oxonona-2,4-diene-1,9-dioate + H2O (R02603, EC 3.7.1.14). Catalysed by 2-hydroxy-6-oxonona-2,4-dienedioate hydrolase: D782_1984.
* 4-Methylcatechol => 3-Methyl-cis,cis-hexadienedioate. 4-Methylcatechol + Oxygen <=> 3-Methyl-cis,cis-hexadienedioate (R05299, EC 1.13.11.1). Catalysed by catechol 1,2-dioxygenase: D782_1312, D782_2129.
* 3-Methyl-cis,cis-hexadienedioate <=> 3-Methylmuconolactone (R09229, EC 5.5.1.1). Catalysed by muconate cycloisomerase: D782_2127.
* Toluate => cis-1,2-Dihydroxy-4-methylcyclohexa-3,5-diene-1-carboxylate. Toluate + Oxygen + NADPH + H+ <=> cis-1,2-Dihydroxy-4-methylcyclohexa-3,5-diene-1-carboxylate + NADP+ (R05291, EC 1.14.12.-). Catalysed by benzoate/toluate 1,2-dioxygenase subunit alpha: D782_2130; benzoate/toluate 1,2-dioxygenase subunit beta: D782_2131; benzoate/toluate 1,2-dioxygenase reductase component: D782_2132.
* cis-1,2-Dihydroxy-4-methylcyclohexa-3,5-diene-1-carboxylate => 4-Methylcatechol. cis-1,2-Dihydroxy-4-methylcyclohexa-3,5-diene-1-carboxylate + NADP+ <=> 4-Methylcatechol + CO2 + NADPH + H+ (R05293, EC 1.3.1.67). Catalysed by dihydroxycyclohexadiene carboxylate dehydrogenase: D782_2133.
* 3,4-Dihydroxybenzoate => 3-Carboxy-cis,cis-muconate. 3,4-Dihydroxybenzoate + Oxygen <=> 3-Carboxy-cis,cis-muconate (R01631, EC 1.13.11.3). Catalysed by protocatechuate 3,4-dioxygenase, alpha subunit: D782_2304; protocatechuate 3,4-dioxygenase, beta subunit: D782_2303.
* 3-Carboxy-cis,cis-muconate => 2-Carboxy-2,5-dihydro-5-oxofuran-2-acetate. 2-Carboxy-2,5-dihydro-5-oxofuran-2-acetate <=> 3-Carboxy-cis,cis-muconate (R03307, EC 5.5.1.2). Catalysed by 3-carboxy-cis,cis-muconate cycloisomerase: D782_2086.
* 2-Carboxy-2,5-dihydro-5-oxofuran-2-acetate => 2-Oxo-2,3-dihydrofuran-5-acetate. 2-Carboxy-2,5-dihydro-5-oxofuran-2-acetate <=> 2-Oxo-2,3-dihydrofuran-5-acetate + CO2 (R03470, EC 4.1.1.44). Catalysed by 4-carboxymuconolactone decarboxylase: D782_2088, D782_4419.
* 4-Hydroxybenzoate => 3,4-Dihydroxybenzoate. 4-Hydroxybenzoate + Oxygen + NADPH + H+ <=> 3,4-Dihydroxybenzoate + NADP+ + H2O (R01298, EC 1.14.13.2). Catalysed by p-hydroxybenzoate 3-monooxygenase: D782_3906.
* Benzoate => (1R,6S)-1,6-Dihydroxycyclohexa-2,4-diene-1-carboxylate. Benzoate + NADPH + H+ + Oxygen <=> (1R,6S)-1,6-Dihydroxycyclohexa-2,4-diene-1-carboxylate + NADP+ (R05622, EC 1.14.12.10). Catalysed by benzoate/toluate 1,2-dioxygenase subunit alpha: D782_2130; benzoate/toluate 1,2-dioxygenase subunit beta: D782_2131; benzoate/toluate 1,2-dioxygenase reductase component: D782_2132.
* 3-Hydroxybenzaldehyde => 3-Hydroxybenzoate. 3-Hydroxybenzaldehyde + NAD+ + H2O <=> 3-Hydroxybenzoate + NADH + H+ (R07667, EC 1.2.1.28). Catalysed by benzaldehyde dehydrogenase (NAD): D782_2094.
* Phenol => 4-Hydroxybenzoate. 4-Hydroxybenzoate <=> Phenol + CO2 (R01238, EC 4.1.1.61). Catalysed by vanillate/4-hydroxybenzoate decarboxylase subunit C: D782_0958; flavin prenyltransferase: D782_0826, D782_0957, D782_1360; vanillate/4-hydroxybenzoate decarboxylase subunit D: D782_0959.
* 4-Hydroxyphenylacetate => 3,4-Dihydroxyphenylacetate. 4-Hydroxyphenylacetate + Oxygen + NADH + H+ <=> 3,4-Dihydroxyphenylacetate + NAD+ + H2O (R02698, EC 1.14.14.9). Catalysed by 4-hydroxyphenylacetate 3-monooxygenase: D782_3927; flavin reductase (NADH): D782_3928.
* 3-(3-Hydroxyphenyl)propanoic acid => 3-(2,3-Dihydroxyphenyl)propanoate. 3-(3-Hydroxyphenyl)propanoic acid + Oxygen + NADH + H+ <=> 3-(2,3-Dihydroxyphenyl)propanoate + H2O + NAD+ (R06786, EC 1.14.13.127). Catalysed by 3-(3-hydroxy-phenyl)propionate hydroxylase: D782_1982.
* 3-(2,3-Dihydroxyphenyl)propanoate => 2-Hydroxy-6-oxonona-2,4-diene-1,9-dioate. 3-(2,3-Dihydroxyphenyl)propanoate + Oxygen <=> 2-Hydroxy-6-oxonona-2,4-diene-1,9-dioate (R04376, EC 1.13.11.16). Catalysed by 2,3-dihydroxyphenylpropionate 1,2-dioxygenase: D782_1983.
* Phenylpropanoate => cis-3-(Carboxy-ethyl)-3,5-cyclo-hexadiene-1,2-diol. Phenylpropanoate + Oxygen + NADH + H+ <=> cis-3-(Carboxy-ethyl)-3,5-cyclo-hexadiene-1,2-diol + NAD+ (R06782, EC 1.14.12.19). Catalysed by 3-phenylpropionate/trans-cinnamate dioxygenase ferredoxin reductase component: D782_0770, D782_1127; 3-phenylpropionate/trans-cinnamate dioxygenase subunit alpha: D782_1131; 3-phenylpropionate/trans-cinnamate dioxygenase subunit beta: D782_1130; 3-phenylpropionate/trans-cinnamate dioxygenase ferredoxin component: D782_1129.
* cis-3-(Carboxy-ethyl)-3,5-cyclo-hexadiene-1,2-diol => 3-(2,3-Dihydroxyphenyl)propanoate. cis-3-(Carboxy-ethyl)-3,5-cyclo-hexadiene-1,2-diol + NAD+ <=> 3-(2,3-Dihydroxyphenyl)propanoate + NADH + H+ (R06784, EC 1.3.1.87). Catalysed by 2,3-dihydroxy-2,3-dihydrophenylpropionate dehydrogenase: D782_1128.
* 1-Hydroxymethylnaphthalene => 1-Naphthaldehyde. 1-Hydroxymethylnaphthalene + NAD+ <=> 1-Naphthaldehyde + NADH + H+ (R06917, EC 1.1.1.1). Catalysed by S-(hydroxymethyl)glutathione dehydrogenase / alcohol dehydrogenase: D782_2308; acetaldehyde dehydrogenase / alcohol dehydrogenase: D782_1919; alcohol dehydrogenase, propanol-preferring: D782_2142; alcohol dehydrogenase: D782_0131, D782_4447.
* (2-Naphthyl)methanol => 2-Naphthaldehyde. (2-Naphthyl)methanol + NAD+ <=> 2-Naphthaldehyde + NADH + H+ (R06927, EC 1.1.1.1). Catalysed by S-(hydroxymethyl)glutathione dehydrogenase / alcohol dehydrogenase: D782_2308; acetaldehyde dehydrogenase / alcohol dehydrogenase: D782_1919; alcohol dehydrogenase, propanol-preferring: D782_2142; alcohol dehydrogenase: D782_0131, D782_4447.
* 2-Fluorobenzoate => 6-Fluorocyclohexadiene-cis,cis-1,2-diol-1-carboxylate. 2-Fluorobenzoate + NADH + H+ + Oxygen <=> 6-Fluorocyclohexadiene-cis,cis-1,2-diol-1-carboxylate + NAD+ (R08101, EC 1.14.12.10). Catalysed by benzoate/toluate 1,2-dioxygenase subunit alpha: D782_2130; benzoate/toluate 1,2-dioxygenase subunit beta: D782_2131; benzoate/toluate 1,2-dioxygenase reductase component: D782_2132.
* 3-Fluorobenzoate => 5-Fluorocyclohexadiene-cis,cis-1,2-diol-1-carboxylate. 3-Fluorobenzoate + NADH + H+ + Oxygen <=> 5-Fluorocyclohexadiene-cis,cis-1,2-diol-1-carboxylate + NAD+ (R08109, EC 1.14.12.10). Catalysed by benzoate/toluate 1,2-dioxygenase subunit alpha: D782_2130; benzoate/toluate 1,2-dioxygenase subunit beta: D782_2131; benzoate/toluate 1,2-dioxygenase reductase component: D782_2132.
* 5-Fluorocyclohexadiene-cis,cis-1,2-diol-1-carboxylate => 4-Fluorocatechol. 5-Fluorocyclohexadiene-cis,cis-1,2-diol-1-carboxylate + NAD+ <=> 4-Fluorocatechol + NADH + CO2 + H+ (R08112, EC 1.3.1.25). Catalysed by dihydroxycyclohexadiene carboxylate dehydrogenase: D782_2133.
* 4-Fluorobenzoate => 4-Fluorocyclohexadiene-cis,cis-1,2-diol-1-carboxylate. 4-Fluorobenzoate + NADH + H+ + Oxygen <=> 4-Fluorocyclohexadiene-cis,cis-1,2-diol-1-carboxylate + NAD+ (R08110, EC 1.14.12.10). Catalysed by benzoate/toluate 1,2-dioxygenase subunit alpha: D782_2130; benzoate/toluate 1,2-dioxygenase subunit beta: D782_2131; benzoate/toluate 1,2-dioxygenase reductase component: D782_2132.
* 4-Fluorocyclohexadiene-cis,cis-1,2-diol-1-carboxylate => 4-Fluorocatechol. 4-Fluorocyclohexadiene-cis,cis-1,2-diol-1-carboxylate + NAD+ <=> 4-Fluorocatechol + NADH + CO2 + H+ (R08113, EC 1.3.1.25). Catalysed by dihydroxycyclohexadiene carboxylate dehydrogenase: D782_2133.

Name of this pathway: Degradation of aromatic compounds - Enterobacteriaceae bacterium FGI 57
KEGG pathway ebf01220
Class: Pathway map

[Modules complete in this genome]
* Homoprotocatechuate degradation, homoprotocatechuate => 2-oxohept-3-enedioate (M00533)
* Trans-cinnamate degradation, trans-cinnamate => acetyl-CoA (M00545)
* Benzoate degradation, benzoate => catechol / methylbenzoate => methylcatechol (M00551)
* Catechol ortho-cleavage, catechol => 3-oxoadipate (M00568)
